A KEGG organism pathway
Organism: Bacillus cereus Q1 (Prokaryotes > Bacteria > Bacilli > Bacillus)
Projected from a reference pathway through KEGG orthologs, so not all of it need apply to this organism.

Reactions:
L-Glutamate => gamma-L-Glutamyl-L-cysteine. ATP + L-Glutamate + L-Cysteine <=> ADP + Orthophosphate + gamma-L-Glutamyl-L-cysteine (R00894, EC 6.3.2.2). Catalysed by glutamate---cysteine ligase / glutathione synthase: BCQ_PI177.
gamma-L-Glutamyl-L-cysteine => Glutathione. ATP + gamma-L-Glutamyl-L-cysteine + Glycine <=> ADP + Orthophosphate + Glutathione (R00497, EC 6.3.2.3). Catalysed by glutamate---cysteine ligase / glutathione synthase: BCQ_PI177.
5-Oxoproline => L-Glutamate. ATP + 5-Oxoproline + 2 H2O <=> ADP + Orthophosphate + L-Glutamate (R00251, EC 3.5.2.9). Catalysed by 5-oxoprolinase (ATP-hydrolysing) subunit A: BCQ_2904.
Glutathione => Glutathione disulfide. Hydrogen peroxide + 2 Glutathione <=> Glutathione disulfide + 2 H2O (R00274, EC 1.11.1.9). Catalysed by glutathione peroxidase: bsaA (BCQ_2096).
Cys-Gly => Glycine + L-Cysteine. Cys-Gly + H2O <=> L-Cysteine + Glycine (R00899, EC 3.4.11.1, 3.4.13.-). Catalysed by leucyl aminopeptidase: pepA (BCQ_4743); dipeptidase D: pepD (BCQ_2410).
R-S-Cysteinylglycine => S-Substituted L-cysteine + Glycine. R-S-Cysteinylglycine + H2O <=> S-Substituted L-cysteine + Glycine (R04951, EC 3.4.11.1, 3.4.13.-). Catalysed by leucyl aminopeptidase: pepA; dipeptidase D: pepD.
NADP+ => NADPH. Isocitrate + NADP+ <=> 2-Oxoglutarate + CO2 + NADPH + H+ (R00267, EC 1.1.1.42). Catalysed by isocitrate dehydrogenase: citC (BCQ_4397).
NADP+ => NADPH. 6-Phospho-D-gluconate + NADP+ <=> D-Ribulose 5-phosphate + CO2 + NADPH + H+ (R01528, EC 1.1.1.44). Catalysed by 6-phosphogluconate dehydrogenase: gntZ (BCQ_0188), gnd (BCQ_3186).
NADP+ => NADPH. beta-D-Glucose 6-phosphate + NADP+ <=> D-Glucono-1,5-lactone 6-phosphate + NADPH + H+ (R02736, EC 1.1.1.363, 1.1.1.49). Catalysed by glucose-6-phosphate 1-dehydrogenase: BCQ_3188.
Putrescine => Spermidine. S-Adenosylmethioninamine + Putrescine <=> 5'-Methylthioadenosine + Spermidine (R01920, EC 2.5.1.16). Catalysed by spermidine synthase: speE (BCQ_5035), speE (BCQ_5210).
Cadaverine => Aminopropylcadaverine. S-Adenosylmethioninamine + Cadaverine <=> 5'-Methylthioadenosine + Aminopropylcadaverine (R08359, EC 2.5.1.16). Catalysed by spermidine synthase: speE.

Other genes on the map:
[EC:3.4.13.-]

This pathway is Glutathione metabolism - Bacillus cereus Q1.
KEGG pathway bcq00480
Class: Metabolism > Metabolism of other amino acids
